# Carbon fixation pathways in prokaryotes - Variovorax sp. 38R
KEGG pathway vav00720
Organism: Variovorax sp. 38R (Prokaryotes > Bacteria > Betaproteobacteria > Variovorax)
The steps and any description are KEGG's general ones. This genome's genes are matched to them by orthology.
Only part of this genome's gene assignments is listed here.
Class: Metabolism > Energy metabolism

Reactions
  Acetyl-CoA => Malonyl-CoA. ATP + Acetyl-CoA + HCO3- <=> ADP + Orthophosphate + Malonyl-CoA (R00742, EC 6.4.1.2). Catalysed by acetyl-CoA carboxylase, biotin carboxylase subunit: accC (IG196_03150); acetyl-CoA carboxylase carboxyl transferase subunit alpha: IG196_12875; acetyl-CoA carboxylase carboxyl transferase subunit beta: IG196_06260.
  (R)-Methylmalonyl-CoA <=> Succinyl-CoA (R00833, EC 5.4.99.2). Catalysed by methylmalonyl-CoA mutase: scpA (IG196_18180); methylmalonyl-CoA mutase, C-terminal domain: IG196_24670.
  Succinate <=> Fumarate. Quinone + Succinate <=> Hydroquinone + Fumarate (R02164, EC 1.3.5.1). Catalysed by succinate dehydrogenase cytochrome b subunit: sdhC (IG196_06340); succinate dehydrogenase membrane anchor subunit: sdhD (IG196_06335).
  Fumarate <=> (S)-Malate. (S)-Malate <=> Fumarate + H2O (R01082, EC 4.2.1.2). Catalysed by fumarate hydratase, class I: IG196_13235; fumarate hydratase, class II: fumC (IG196_13255).
  Acetoacetyl-CoA => Acetyl-CoA. 2 Acetyl-CoA <=> CoA + Acetoacetyl-CoA (R00238, EC 2.3.1.9). Catalysed by acetyl-CoA C-acetyltransferase: IG196_26745, IG196_26800.
  Pyruvate => Phosphoenolpyruvate. ATP + Pyruvate + H2O <=> AMP + Phosphoenolpyruvate + Orthophosphate (R00199, EC 2.7.9.2). Catalysed by pyruvate, water dikinase: ppsA (IG196_10155).
  Phosphoenolpyruvate => Oxaloacetate. Orthophosphate + Oxaloacetate <=> H2O + Phosphoenolpyruvate + CO2 (R00345, EC 4.1.1.31). Catalysed by phosphoenolpyruvate carboxylase: ppc (IG196_06025).
  Succinate => Succinyl-CoA. ATP + Succinate + CoA <=> ADP + Orthophosphate + Succinyl-CoA (R00405, EC 6.2.1.5). Catalysed by succinyl-CoA synthetase alpha subunit: sucD (IG196_30140); succinyl-CoA synthetase beta subunit: sucC (IG196_30145).
  10-Formyltetrahydrofolate => 5,10-Methenyltetrahydrofolate. 5,10-Methenyltetrahydrofolate + H2O <=> 10-Formyltetrahydrofolate + H+ (R01655, EC 3.5.4.9). Catalysed by methylenetetrahydrofolate dehydrogenase (NADP+) / methenyltetrahydrofolate cyclohydrolase: folD (IG196_17930).
  5,10-Methenyltetrahydrofolate => 5,10-Methylenetetrahydrofolate. 5,10-Methylenetetrahydrofolate + NADP+ <=> 5,10-Methenyltetrahydrofolate + NADPH (R01220, EC 1.5.1.5). Catalysed by methylenetetrahydrofolate dehydrogenase (NADP+) / methenyltetrahydrofolate cyclohydrolase: folD.
  5,10-Methylenetetrahydrofolate => 5-Methyltetrahydrofolate. 5-Methyltetrahydrofolate + NAD+ <=> 5,10-Methylenetetrahydrofolate + NADH + H+ (R07168, EC 1.5.1.54). Catalysed by methylenetetrahydrofolate reductase (NADH): metF (IG196_27035).
  Acetate => Acetyl-CoA. ATP + Acetate + CoA <=> AMP + Diphosphate + Acetyl-CoA (R00235, EC 6.2.1.1). Catalysed by acetyl-CoA synthetase: acs (IG196_13275).
